One subsystem of Aliivibrio_sp_A16_bc60_testmultiplegenomes (TheMEMOLab/SalmonMicrobialGenomeAtlas_SMGA), a genome-scale metabolic model of an organism or community that the file does not name: 20 reactions and 29 genes.
The model file names no subsystems; reactions are grouped by the subsystem or pathway that their identifiers have in BiGG, VMH, KEGG or MetaCyc, so a group may be only a fragment of its pathway.

1. Carbon dioxide ammonia ligase ADP forming carbamate phosphorylating, EC 6.3.4.16, 6.3.4.16-
   2 ATP + H2O + CO2 + Ammonium → 3 H+ + 2 ADP + Phosphate + Carbamoyl phosphate  (cytosol)
   Genes: Aliivibrio_sp._A16_bc60__testmultiplegenomes.RAST.CDS.96

2. L Alanine glyoxylate aminotransferase, EC 2.6.1.44
   L-Alanine + Glyoxylate ⇌ Pyruvate + Glycine  (cytosol)
   Genes: Aliivibrio_sp._A16_bc60__testmultiplegenomes.RAST.CDS.267

3. L Alanine 2 oxoglutarate aminotransferase, EC 2.6.1.2
   2-Oxoglutarate + L-Alanine ⇌ Pyruvate + L-Glutamate  (cytosol)
   Genes: Aliivibrio_sp._A16_bc60__testmultiplegenomes.RAST.CDS.2452

4. L Glutamate NADP plus oxidoreductase transaminating, EC 1.4.1.13
   NADP+ + 2 L-Glutamate ⇌ H+ + NADPH + 2-Oxoglutarate + L-Glutamine  (cytosol)
   Genes: (Aliivibrio_sp._A16_bc60__testmultiplegenomes.RAST.CDS.142 or Aliivibrio_sp._A16_bc60__testmultiplegenomes.RAST.CDS.1788 or Aliivibrio_sp._A16_bc60__testmultiplegenomes.RAST.CDS.2263) and Aliivibrio_sp._A16_bc60__testmultiplegenomes.RAST.CDS.143

5. L glutamate NAD plus oxidoreductase deaminating, EC 1.4.1.2, 1.4.1.3, 1.4.1.4
   H2O + NAD+ + L-Glutamate ⇌ H+ + Ammonium + NADH + 2-Oxoglutarate  (cytosol)
   Genes: Aliivibrio_sp._A16_bc60__testmultiplegenomes.RAST.CDS.1957

6. L Glutamate NADP plus oxidoreductase deaminating, EC 1.4.1.3, 1.4.1.4
   H2O + NADP+ + L-Glutamate ⇌ H+ + Ammonium + NADPH + 2-Oxoglutarate  (cytosol)
   Genes: (Aliivibrio_sp._A16_bc60__testmultiplegenomes.RAST.CDS.2263 or Aliivibrio_sp._A16_bc60__testmultiplegenomes.RAST.CDS.1788 or Aliivibrio_sp._A16_bc60__testmultiplegenomes.RAST.CDS.142) or Aliivibrio_sp._A16_bc60__testmultiplegenomes.RAST.CDS.143

7. L Aspartate 2 oxoglutarate aminotransferase, EC 2.6.1.1
   2-Oxoglutarate + L-Aspartate ⇌ L-Glutamate + Oxaloacetate  (cytosol)
   Genes: Aliivibrio_sp._A16_bc60__testmultiplegenomes.RAST.CDS.3383 or (Aliivibrio_sp._A16_bc60__testmultiplegenomes.RAST.CDS.4226 or Aliivibrio_sp._A16_bc60__testmultiplegenomes.RAST.CDS.2186 or Aliivibrio_sp._A16_bc60__testmultiplegenomes.RAST.CDS.2739)

8. L Glutamate ammonia ligase ADP forming, EC 6.3.1.2
   ATP + Ammonium + L-Glutamate → H+ + ADP + Phosphate + L-Glutamine  (cytosol)
   Genes: Aliivibrio_sp._A16_bc60__testmultiplegenomes.RAST.CDS.705

9. L Glutamine amidohydrolase, EC 3.5.1.2, 3.5.1.38, 6.3.5.4
   H2O + L-Glutamine → Ammonium + L-Glutamate  (cytosol)
   Genes: Aliivibrio_sp._A16_bc60__testmultiplegenomes.RAST.CDS.181 or Aliivibrio_sp._A16_bc60__testmultiplegenomes.RAST.CDS.1080 or Aliivibrio_sp._A16_bc60__testmultiplegenomes.RAST.CDS.1079

10. L glutamate 1 carboxy lyase 4 aminobutanoate forming, EC 4.1.1.15
   H+ + L-Glutamate → CO2 + 4-Aminobutanoate  (cytosol)
   Genes: Aliivibrio_sp._A16_bc60__testmultiplegenomes.RAST.CDS.1696 or Aliivibrio_sp._A16_bc60__testmultiplegenomes.RAST.CDS.1516

11. S 1 pyrroline 5 carboxylate NADP plus oxidoreductase, EC 1.5.1.12
   2 H2O + NADP+ + 1-Pyrroline-5-carboxylate ⇌ H+ + NADPH + L-Glutamate  (cytosol)
   Genes: Aliivibrio_sp._A16_bc60__testmultiplegenomes.RAST.CDS.3433

12. L glutamine D fructose 6 phosphate isomerase deaminating, EC 2.6.1.16
   L-Glutamine + D-Fructose 6-phosphate ⇌ L-Glutamate + D-Glucosamine 6-phosphate  (cytosol)
   Genes: Aliivibrio_sp._A16_bc60__testmultiplegenomes.RAST.CDS.408

13. L aspartate L glutamine amido ligase AMP forming, EC 6.3.5.4
   ATP + H2O + L-Glutamine + L-Aspartate → 2 H+ + Diphosphate + AMP + L-Glutamate + L-Asparagine  (cytosol)
   Genes: Aliivibrio_sp._A16_bc60__testmultiplegenomes.RAST.CDS.1422

14. L Asparagine amidohydrolase, EC 3.5.1.1, 3.5.1.38
   H2O + L-Asparagine → Ammonium + L-Aspartate  (cytosol)
   Genes: Aliivibrio_sp._A16_bc60__testmultiplegenomes.RAST.CDS.2419

15. L Aspartic acid oxygen oxidoreductase deaminating, EC 1.4.3.16, 1.4.3.2
   H2O + O2 + L-Aspartate → Hydrogen peroxide + Ammonium + Oxaloacetate  (cytosol)
   Genes: Aliivibrio_sp._A16_bc60__testmultiplegenomes.RAST.CDS.113

16. L Aspartate ammonia lyase, EC 3.5.1.38, 4.3.1.1
   L-Aspartate ⇌ Ammonium + Fumarate  (cytosol)
   Genes: Aliivibrio_sp._A16_bc60__testmultiplegenomes.RAST.CDS.394

17. 2 Nomega L argininosuccinate arginine lyase fumarate forming, EC 4.3.2.1
   N(omega)-(L-Arginino)succinate ⇌ Fumarate + L-Arginine  (cytosol)
   Genes: Aliivibrio_sp._A16_bc60__testmultiplegenomes.RAST.CDS.342 or Aliivibrio_sp._A16_bc60__testmultiplegenomes.RAST.CDS.1193

18. aspartate racemase, EC 5.1.1.13
   L-Aspartate ⇌ D-Aspartate  (cytosol)
   Genes: Aliivibrio_sp._A16_bc60__testmultiplegenomes.RAST.CDS.2269

19. L Citrulline L aspartate ligase AMP forming, EC 6.3.4.5
   ATP + L-Aspartate + L-Citrulline → 2 H+ + Diphosphate + AMP + N(omega)-(L-Arginino)succinate  (cytosol)
   Genes: Aliivibrio_sp._A16_bc60__testmultiplegenomes.RAST.CDS.343

20. L Alanine NAD plus oxidoreductase deaminating, EC 1.4.1.1
   H2O + NAD+ + L-Alanine ⇌ H+ + Pyruvate + Ammonium + NADH  (cytosol)
   Genes: Aliivibrio_sp._A16_bc60__testmultiplegenomes.RAST.CDS.1527

Subsystem: Alanine, aspartate and glutamate metabolism